One subsystem of output_orthofinder_from_IAI1 (PaulineGHG/aucomana), a genome-scale metabolic model of an organism or community that the file does not name: 3 reactions and 3 genes.

1. phosphatidylglycerol-prolipoprotein diacylglyceryl transferase
   an L-1-phosphatidyl-sn-glycerol + a [prolipoprotein]-L-cysteine => sn-glycerol 1-phosphate + H+ + a [prolipoprotein]-S-1,2-diacyl-sn-glyceryl-L-cysteine  (cytosol)
   Genes: EcHS_A2974

2. prolipoprotein signal peptidase (signal peptidase II)
   a [prolipoprotein]-S-1,2-diacyl-sn-glyceryl-L-cysteine + H2O => an (S-diacyl-sn-glyceryl)-L-cysteinyl-[apolipoprotein] + a lipoprotein signal peptide  (cytosol)
   Genes: EcHS_A0029

3. apolipoprotein N-acyltransferase
   an (S-diacyl-sn-glyceryl)-L-cysteinyl-[apolipoprotein] + a phosphoglyceride => an N-acyl-(S-diacyl-sn-glyceryl)-L-cysteinyl-[lipoprotein] + a 1-lyso-phospholipid + H+  (cytosol)
   Genes: EcHS_A0704

Subsystem: lipoprotein posttranslational modification